23974 (SBRG/Pseudomonas_putida_GEMs): Aromatic Compounds Degradation, Toluene Pathway
Organism: an organism or community that the file does not name
25 reactions and 16 genes.
The model file names no subsystems; reactions are grouped by the subsystem or pathway that their identifiers have in BiGG, VMH, KEGG or MetaCyc, so a group may be only a fragment of its pathway.

1. catechol 2 3 dioxygenase (CAT23DOX), EC 1.13.11.2
   Catechol + O2 -> 2-Hydroxymuconate semialdehyde  (cytosol)
   Genes: pWW0_097
   MetaNetX MNXR94919

2. 2 Hydroxymuconate semialdehyde (HMSD), EC 1.2.1.85
   2-Hydroxymuconate semialdehyde + H2O + Nicotinamide adenine dinucleotide -> 2-Hydroxymuconate + 3 H+ + Nicotinamide adenine dinucleotide - reduced  (cytosol)
   Genes: pWW0_096
   MetaNetX MNXR100670

3. 4 oxalocrotonate tautomerase (4OT), EC 5.3.2.6
   2-Hydroxymuconate <-> 4-oxalocrotonate  (cytosol)
   Genes: pWW0_090 or PP_2504
   MetaNetX MNXR95048

4. 4 oxalocrotonate decarboxylase (4OD)
   H+ + 4-oxalocrotonate -> CO2 + 2-Oxopent-4-enoate  (cytosol)
   Genes: pWW0_091

5. 2 hydroxymuconic semi aldehyde (HMSH), EC 3.7.1.9
   2-Hydroxymuconate semialdehyde + H2O -> Formate + 2 H+ + 2-Oxopent-4-enoate  (cytosol)
   Genes: pWW0_095
   MetaNetX MNXR100673

6. toluene monooxygenase pWW0 (MXMO), EC 1.14.13.-, 1.14.13.
   H+ + M-Xylene + Nicotinamide adenine dinucleotide - reduced + O2 -> 3-methylbenzyl alcohol + H2O + Nicotinamide adenine dinucleotide  (cytosol)
   Genes: pWW0_129 and pWW0_130

7. Benzyl alcohol dehydrogenase (3MBZALDH), EC 1.1.1.90
   3-methylbenzyl alcohol + Nicotinamide adenine dinucleotide -> 3-Methylbenzaldehyde + H+ + Nicotinamide adenine dinucleotide - reduced  (cytosol)
   Genes: pWW0_128

8. Benzaldehyde dehydrogenase (3MBZDH), EC 1.2.1.7
   3-Methylbenzaldehyde + H2O + Nicotinamide adenine dinucleotide -> 2 H+ + M-toluate + Nicotinamide adenine dinucleotide - reduced  (cytosol)
   Genes: pWW0_131

9. benzoate 1 2 dioxygenase (MTOLDOX), EC 1.14.12.10
   H+ + M-toluate + Nicotinamide adenine dinucleotide - reduced + O2 -> 1,2-Dihydroxy-3-methylcyclohexa-3,5-dienecarboxylate + Nicotinamide adenine dinucleotide  (cytosol)
   Genes: pWW0_102 and pWW0_101 and pWW0_100

10. 1 2 dihydrodihydroxybenzoate dehydrogenase (DH3MCHCDH), EC 1.3.1.-
   1,2-Dihydroxy-3-methylcyclohexa-3,5-dienecarboxylate + Nicotinamide adenine dinucleotide -> 3-Methylcatechol + CO2 + Nicotinamide adenine dinucleotide - reduced  (cytosol)
   Genes: pWW0_099

11. catechol 2 3 dioxygenase m xylene (3MCAT23DOX), EC 1.13.11.2
   3-Methylcatechol + O2 -> 2-Hydroxy-6-keto-2,4-heptadienoate + H+  (cytosol)
   Genes: pWW0_097
   MetaNetX MNXR94919

12. 2 hydroxymuconic semi aldehyde m xylene (HMSH3), EC 3.7.1, 3.7.1.-
   2-Hydroxy-6-keto-2,4-heptadienoate + H2O -> Acetate + 2-Hydroxy-2,4-pentadienoate + H+  (cytosol)
   Genes: pWW0_095
   MetaNetX MNXR100673

13. toluene monooxygenase pWW0 (PXMO), EC 1.14.13.-, 1.14.13.
   H+ + Nicotinamide adenine dinucleotide - reduced + O2 + P-methyltoluene -> 4-methylbenzyl alcohol + H2O + Nicotinamide adenine dinucleotide  (cytosol)
   Genes: pWW0_129 and pWW0_130

14. Benzyl alcohol dehydrogenase (4MBZALDH), EC 1.1.1.90
   4-methylbenzyl alcohol + Nicotinamide adenine dinucleotide -> P-methylbenzaldehyde + H+ + Nicotinamide adenine dinucleotide - reduced  (cytosol)
   Genes: pWW0_128

15. Benzaldehyde dehydrogenase (4MBZDH), EC 1.2.1.7
   P-methylbenzaldehyde + H2O + Nicotinamide adenine dinucleotide -> 2 H+ + Nicotinamide adenine dinucleotide - reduced + P-toluate  (cytosol)
   Genes: pWW0_131

16. benzoate 1 2 dioxygenase (PTOLDOX), EC 1.14.12.10
   H+ + Nicotinamide adenine dinucleotide - reduced + O2 + P-toluate -> Cis-1,2-Dihydroxy-4-methylcyclohexa-3,5-diene-1-carboxylate + Nicotinamide adenine dinucleotide  (cytosol)
   Genes: pWW0_102 and pWW0_101 and pWW0_100

17. 1 2 dihydrodihydroxybenzoate dehydrogenase (DH4MCHCDH), EC 1.3.1.67
   Cis-1,2-Dihydroxy-4-methylcyclohexa-3,5-diene-1-carboxylate + Nicotinamide adenine dinucleotide -> 4-Methylcatechol + CO2 + Nicotinamide adenine dinucleotide - reduced  (cytosol)
   Genes: pWW0_099

18. catechol 2 3 dioxygenase (4MCAT23DOX), EC 1.13.11.2
   4-Methylcatechol + O2 -> H+ + 2-Hydroxy-5-methyl-cis,cis-muconic semialdehyde  (cytosol)
   Genes: pWW0_097

19. 2 Hydroxymuconate semialdehyde (HMSD2), EC 1.2.1.32
   H2O + 2-Hydroxy-5-methyl-cis,cis-muconic semialdehyde + Nicotinamide adenine dinucleotide -> 2 H+ + 2-Hydroxy-5-methyl-cis,cis-muconate + Nicotinamide adenine dinucleotide - reduced  (cytosol)
   Genes: pWW0_096
   MetaNetX MNXR100670

20. 4 oxalocrotonate tautomerase pXylene (4OT2), EC 5.3.2.6
   2-Hydroxy-5-methyl-cis,cis-muconate <-> 2-oxo-5-methyl-cis-muconate  (cytosol)
   Genes: pWW0_090 or PP_2504
   MetaNetX MNXR95048

21. 4 oxalocrotonate decarboxylase p xylene (4OD2), EC 4.1.1.77
   2-oxo-5-methyl-cis-muconate + H+ -> 2-Hydroxy-cis-hex-2,4-dienoate + CO2  (cytosol)
   Genes: pWW0_091

22. 2 oxopent 4 enoate hydratase p xylene (OP4ENH2), EC 4.2.1.80
   2-Hydroxy-cis-hex-2,4-dienoate + H2O -> 4-Hydroxy-2-oxohexanoic acid  (cytosol)
   Genes: pWW0_094

23. 4 hydroxy 2 oxopentanoate aldolase p xylene (HOPNTAL2), EC 4.1.2, 4.1.2.n4, 4.1.3.39
   4-Hydroxy-2-oxohexanoic acid -> Propanal + Pyruvate  (cytosol)
   Genes: pWW0_092

24. 2 hydroxymuconic semi aldehyde p xylene (HMSH2), EC 3.7.1.9
   H2O + 2-Hydroxy-5-methyl-cis,cis-muconic semialdehyde -> 2-Hydroxy-cis-hex-2,4-dienoate + Formate + H+  (cytosol)
   Genes: pWW0_095

25. toluene monooxygenase pWW0 (XMO), EC 1.14.13, 1.14.13.
   H+ + Nicotinamide adenine dinucleotide - reduced + O2 + Toluene -> Benzyl alcohol + H2O + Nicotinamide adenine dinucleotide  (cytosol)
   Genes: pWW0_129 and pWW0_130